A KEGG organism pathway
Organism: Marinobacter similis (Prokaryotes > Bacteria > other Gammaproteobacteria > Marinobacter) (part 1 of 2)
Derived from the reference map by orthology, which does not show that the pathway is active here.

Reaction sequence 1:
Step 1: L-Serine <=> O-Acetyl-L-serine. L-Serine + Acetyl-CoA <=> O-Acetyl-L-serine + CoA (R00586, EC 2.3.1.30). Catalysed by serine O-acetyltransferase: AU14_03135.
Step 2: O-Acetyl-L-serine + Hydrogen sulfide <=> L-Cysteine. O-Acetyl-L-serine + Hydrogen sulfide <=> L-Cysteine + Acetate (R00897, EC 2.5.1.47). Catalysed by cysteine synthase: AU14_07700.

Reaction sequence 2 (genes listed for only part of it):
Step 1: 5-Phospho-alpha-D-ribose 1-diphosphate <=> 1-(5-Phospho-D-ribosyl)-ATP. 1-(5-Phospho-D-ribosyl)-ATP + Diphosphate <=> ATP + 5-Phospho-alpha-D-ribose 1-diphosphate (R01071, EC 2.4.2.17). Catalysed by ATP phosphoribosyltransferase: hisG (AU14_12390).
Step 2: 1-(5-Phospho-D-ribosyl)-ATP <=> Phosphoribosyl-AMP. 1-(5-Phospho-D-ribosyl)-ATP + H2O <=> Phosphoribosyl-AMP + Diphosphate (R04035, EC 3.6.1.31). Catalysed by phosphoribosyl-ATP pyrophosphohydrolase: AU14_18740.
Step 3: Phosphoribosyl-AMP <=> 5-(5-Phospho-D-ribosylaminoformimino)-1-(5-phosphoribosyl)-imidazole-4-carboxamide. Phosphoribosyl-AMP + H2O <=> 5-(5-Phospho-D-ribosylaminoformimino)-1-(5-phosphoribosyl)-imidazole-4-carboxamide (R04037, EC 3.5.4.19). Catalysed by phosphoribosyl-AMP cyclohydrolase: hisI (AU14_18745).
Step 4: 5-(5-Phospho-D-ribosylaminoformimino)-1-(5-phosphoribosyl)-imidazole-4-carboxamide <=> N-(5'-Phospho-D-1'-ribulosylformimino)-5-amino-1-(5''-phospho-D-ribosyl)-4-imidazolecarboxamide. Reaction R04640. No gene is listed for this step.
Step 5: N-(5'-Phospho-D-1'-ribulosylformimino)-5-amino-1-(5''-phospho-D-ribosyl)-4-imidazolecarboxamide <=> D-erythro-1-(Imidazol-4-yl)glycerol 3-phosphate. N-(5'-Phospho-D-1'-ribulosylformimino)-5-amino-1-(5''-phospho-D-ribosyl)-4-imidazolecarboxamide + L-Glutamine <=> D-erythro-1-(Imidazol-4-yl)glycerol 3-phosphate + 1-(5'-Phosphoribosyl)-5-amino-4-imidazolecarboxamide + L-Glutamate (R04558, EC 4.3.2.10). Catalysed by imidazole glycerol-phosphate synthase subunit HisF: AU14_04565; imidazole glycerol-phosphate synthase subunit HisH: hisH (AU14_04555).
Step 6: D-erythro-1-(Imidazol-4-yl)glycerol 3-phosphate <=> 3-(Imidazol-4-yl)-2-oxopropyl phosphate. Reaction R03457. No gene is listed for this step.
Step 7: 3-(Imidazol-4-yl)-2-oxopropyl phosphate <=> L-Histidinol phosphate. L-Histidinol phosphate + 2-Oxoglutarate <=> 3-(Imidazol-4-yl)-2-oxopropyl phosphate + L-Glutamate (R03243, EC 2.6.1.9). Catalysed by histidinol-phosphate aminotransferase: AU14_12400.
Step 8: L-Histidinol phosphate <=> L-Histidinol. Reaction R03013. No gene is listed for this step.
Step 9: L-Histidinol <=> L-Histidinal. L-Histidinol + NAD+ <=> L-Histidinal + NADH + H+ (R03012, EC 1.1.1.23). Catalysed by histidinol dehydrogenase: AU14_12395.
Step 10: L-Histidinal <=> L-Histidine. L-Histidinal + H2O + NAD+ <=> L-Histidine + NADH + H+ (R01163, EC 1.1.1.23). Catalysed by histidinol dehydrogenase: AU14_12395.

Reaction sequence 3 (genes listed for only part of it):
Step 1: GTP <=> 2,5-Diamino-6-(5-phospho-D-ribosylamino)pyrimidin-4(3H)-one. GTP + 4 H2O <=> Formate + 2,5-Diamino-6-(5-phospho-D-ribosylamino)pyrimidin-4(3H)-one + 2 Orthophosphate (R00425, EC 3.5.4.25). Catalysed by GTP cyclohydrolase II: AU14_08845; 3,4-dihydroxy 2-butanone 4-phosphate synthase / GTP cyclohydrolase II: AU14_14005.
Step 2: 2,5-Diamino-6-(5-phospho-D-ribosylamino)pyrimidin-4(3H)-one <=> 5-Amino-6-(5'-phosphoribosylamino)uracil. 2,5-Diamino-6-(5-phospho-D-ribosylamino)pyrimidin-4(3H)-one + H2O <=> 5-Amino-6-(5'-phosphoribosylamino)uracil + Ammonia (R03459, EC 3.5.4.26). Catalysed by diaminohydroxyphosphoribosylaminopyrimidine deaminase / 5-amino-6-(5-phosphoribosylamino)uracil reductase: ribD (AU14_14000).
Step 3: 5-Amino-6-(5'-phosphoribosylamino)uracil <=> 5-Amino-6-(5'-phospho-D-ribitylamino)uracil. 5-Amino-6-(5'-phospho-D-ribitylamino)uracil + NADP+ <=> 5-Amino-6-(5'-phosphoribosylamino)uracil + NADPH + H+ (R03458, EC 1.1.1.193). Catalysed by diaminohydroxyphosphoribosylaminopyrimidine deaminase / 5-amino-6-(5-phosphoribosylamino)uracil reductase: ribD.
Step 4: 5-Amino-6-(5'-phospho-D-ribitylamino)uracil <=> 5-Amino-6-(1-D-ribitylamino)uracil. Reaction R07280. No gene is listed for this step.
Step 5: New starting compound: D-Ribulose 5-phosphate <=> L-3,4-Dihydroxybutan-2-one 4-phosphate. D-Ribulose 5-phosphate <=> L-3,4-Dihydroxybutan-2-one 4-phosphate + Formate (R07281, EC 4.1.99.12). Catalysed by 3,4-dihydroxy 2-butanone 4-phosphate synthase / GTP cyclohydrolase II: AU14_14005.
Step 6: 5-Amino-6-(1-D-ribitylamino)uracil + L-3,4-Dihydroxybutan-2-one 4-phosphate <=> 6,7-Dimethyl-8-(D-ribityl)lumazine. 5-Amino-6-(1-D-ribitylamino)uracil + L-3,4-Dihydroxybutan-2-one 4-phosphate <=> 6,7-Dimethyl-8-(D-ribityl)lumazine + 2 H2O + Orthophosphate (R04457, EC 2.5.1.78). Catalysed by 6,7-dimethyl-8-ribityllumazine synthase: ribH (AU14_14010).
Step 7: 6,7-Dimethyl-8-(D-ribityl)lumazine <=> Riboflavin. 2 6,7-Dimethyl-8-(D-ribityl)lumazine <=> Riboflavin + 5-Amino-6-(1-D-ribitylamino)uracil (R00066, EC 2.5.1.9). Catalysed by riboflavin synthase: AU14_14965.
Step 8: Riboflavin <=> FMN. Reaction R00549. No gene is listed for this step.
Step 9: FMN <=> FAD. Reaction R00161. No gene is listed for this step.

Reaction sequence 4 (genes listed for only part of it):
Step 1: Chorismate <=> 4-Hydroxybenzoate. 4-Hydroxybenzoate + Pyruvate <=> Chorismate (R01302, EC 4.1.3.40). Catalysed by chorismate lyase: AU14_08095.
Step 2: 4-Hydroxybenzoate + all-trans-Polyprenyl diphosphate <=> 4-Hydroxy-3-polyprenylbenzoate. Reaction R05000. No gene is listed for this step.
Step 3: 4-Hydroxy-3-polyprenylbenzoate <=> 2-Polyprenylphenol. Reaction R04985. No gene is listed for this step.
Step 4: 2-Polyprenylphenol <=> 2-Polyprenyl-6-hydroxyphenol. 2-Polyprenylphenol + NADPH + H+ + Oxygen <=> 2-Polyprenyl-6-hydroxyphenol + NADP+ + H2O (R08768, EC 1.14.13.240). Catalysed by 2-polyprenylphenol 6-hydroxylase: AU14_18710.
Step 5: 2-Polyprenyl-6-hydroxyphenol <=> 2-Polyprenyl-6-methoxyphenol. 2-Polyprenyl-6-hydroxyphenol + S-Adenosyl-L-methionine <=> 2-Polyprenyl-6-methoxyphenol + S-Adenosyl-L-homocysteine (R08769, EC 2.1.1.222). Catalysed by 2-polyprenyl-6-hydroxyphenyl methylase / 3-demethylubiquinone-9 3-methyltransferase: AU14_17765.
Step 6: 2-Polyprenyl-6-methoxyphenol <=> 2-Methoxy-6-all-trans-polyprenyl-1,4-benzoquinol. Reaction R12658. No gene is listed for this step.
Step 7: 2-Methoxy-6-all-trans-polyprenyl-1,4-benzoquinol <=> 5-Methoxy-2-methyl-3-(all-trans-polyprenyl)benzene-1,4-diol. S-Adenosyl-L-methionine + 2-Methoxy-6-all-trans-polyprenyl-1,4-benzoquinol <=> S-Adenosyl-L-homocysteine + 5-Methoxy-2-methyl-3-(all-trans-polyprenyl)benzene-1,4-diol (R09737, EC 2.1.1.201). Catalysed by demethylmenaquinone methyltransferase / 2-methoxy-6-polyprenyl-1,4-benzoquinol methylase: ubiE (AU14_03865).
Step 8: 5-Methoxy-2-methyl-3-(all-trans-polyprenyl)benzene-1,4-diol <=> 3-Demethylubiquinol. 5-Methoxy-2-methyl-3-(all-trans-polyprenyl)benzene-1,4-diol + Reduced acceptor + Oxygen <=> 3-Demethylubiquinol + Acceptor + H2O (R12067, EC 1.14.99.60). Catalysed by 3-demethoxyubiquinol 3-hydroxylase: AU14_07965.
Step 9: 3-Demethylubiquinol <=> Ubiquinol. S-Adenosyl-L-methionine + 3-Demethylubiquinol <=> S-Adenosyl-L-homocysteine + Ubiquinol (R12657, EC 2.1.1.64). Catalysed by 2-polyprenyl-6-hydroxyphenyl methylase / 3-demethylubiquinone-9 3-methyltransferase: AU14_17765.

Reaction sequence 5 (genes listed for only part of it):
Step 1: L-Aspartate <=> 4-Phospho-L-aspartate. ATP + L-Aspartate <=> ADP + 4-Phospho-L-aspartate (R00480, EC 2.7.2.4). Catalysed by aspartate kinase: AU14_07425, AU14_16935.
Step 2: 4-Phospho-L-aspartate <=> L-Aspartate 4-semialdehyde. L-Aspartate 4-semialdehyde + Orthophosphate + NADP+ <=> 4-Phospho-L-aspartate + NADPH + H+ (R02291, EC 1.2.1.11). Catalysed by aspartate-semialdehyde dehydrogenase: AU14_01435.
Step 3: L-Aspartate 4-semialdehyde <=> (2S,4S)-4-Hydroxy-2,3,4,5-tetrahydrodipicolinate. L-Aspartate 4-semialdehyde + Pyruvate <=> (2S,4S)-4-Hydroxy-2,3,4,5-tetrahydrodipicolinate + H2O (R10147, EC 4.3.3.7). Catalysed by 4-hydroxy-tetrahydrodipicolinate synthase: AU14_00800.
Step 4: (2S,4S)-4-Hydroxy-2,3,4,5-tetrahydrodipicolinate <=> 2,3,4,5-Tetrahydrodipicolinate. 2,3,4,5-Tetrahydrodipicolinate + NAD+ + H2O <=> (2S,4S)-4-Hydroxy-2,3,4,5-tetrahydrodipicolinate + NADH + H+ (R04198, EC 1.17.1.8). Catalysed by 4-hydroxy-tetrahydrodipicolinate reductase: AU14_04165. Alternatively: 2,3,4,5-Tetrahydrodipicolinate + NADP+ + H2O <=> (2S,4S)-4-Hydroxy-2,3,4,5-tetrahydrodipicolinate + NADPH + H+ (R04199, EC 1.17.1.8). Catalysed by 4-hydroxy-tetrahydrodipicolinate reductase: AU14_04165.
Step 5: 2,3,4,5-Tetrahydrodipicolinate <=> LL-2,6-Diaminoheptanedioate. Reaction R07613. No gene is listed for this step.
Step 6: LL-2,6-Diaminoheptanedioate <=> meso-2,6-Diaminoheptanedioate. Reaction R02735. No gene is listed for this step.
Step 7: meso-2,6-Diaminoheptanedioate <=> L-Lysine. Reaction R00451. No gene is listed for this step.

Reaction sequence 6 (genes listed for only part of it):
Step 1: D-Glyceraldehyde 3-phosphate + Pyruvate <=> 1-Deoxy-D-xylulose 5-phosphate. Reaction R05636. No gene is listed for this step.
Step 2: 1-Deoxy-D-xylulose 5-phosphate <=> 2-C-Methyl-D-erythritol 4-phosphate. Reaction R05688. No gene is listed for this step.
Step 3: 2-C-Methyl-D-erythritol 4-phosphate <=> 4-(Cytidine 5'-diphospho)-2-C-methyl-D-erythritol. Reaction R05633. No gene is listed for this step.
Step 4: 4-(Cytidine 5'-diphospho)-2-C-methyl-D-erythritol <=> 2-Phospho-4-(cytidine 5'-diphospho)-2-C-methyl-D-erythritol. 4-(Cytidine 5'-diphospho)-2-C-methyl-D-erythritol + ATP <=> 2-Phospho-4-(cytidine 5'-diphospho)-2-C-methyl-D-erythritol + ADP (R05634, EC 2.7.1.148). Catalysed by 4-diphosphocytidyl-2-C-methyl-D-erythritol kinase: ipk (AU14_09210).
Step 5: 2-Phospho-4-(cytidine 5'-diphospho)-2-C-methyl-D-erythritol <=> 2-C-Methyl-D-erythritol 2,4-cyclodiphosphate. 2-Phospho-4-(cytidine 5'-diphospho)-2-C-methyl-D-erythritol <=> 2-C-Methyl-D-erythritol 2,4-cyclodiphosphate + CMP (R05637, EC 4.6.1.12). Catalysed by 2-C-methyl-D-erythritol 2,4-cyclodiphosphate synthase: ispF (AU14_17145).
Step 6: 2-C-Methyl-D-erythritol 2,4-cyclodiphosphate <=> 1-Hydroxy-2-methyl-2-butenyl 4-diphosphate. 2-C-Methyl-D-erythritol 2,4-cyclodiphosphate + 2 Reduced ferredoxin <=> 1-Hydroxy-2-methyl-2-butenyl 4-diphosphate + H2O + 2 Oxidized ferredoxin (R08689, EC 1.17.7.1). Catalysed by (E)-4-hydroxy-3-methylbut-2-enyl-diphosphate synthase: AU14_03095. Alternatively: 1-Hydroxy-2-methyl-2-butenyl 4-diphosphate + H2O + Oxidized flavodoxin <=> 2-C-Methyl-D-erythritol 2,4-cyclodiphosphate + Reduced flavodoxin (R10859, EC 1.17.7.3). Catalysed by (E)-4-hydroxy-3-methylbut-2-enyl-diphosphate synthase: AU14_03095.
Step 7: 1-Hydroxy-2-methyl-2-butenyl 4-diphosphate <=> Isopentenyl diphosphate. 1-Hydroxy-2-methyl-2-butenyl 4-diphosphate + 2 Reduced ferredoxin + 2 H+ <=> Isopentenyl diphosphate + 2 Oxidized ferredoxin + H2O (R05884, EC 1.17.7.4). Catalysed by 4-hydroxy-3-methylbut-2-en-1-yl diphosphate reductase: AU14_14110.
Step 8: Isopentenyl diphosphate <=> Dimethylallyl diphosphate. Reaction R01123. No gene is listed for this step.

Reaction sequence 7 (genes listed for only part of it):
Step 1: L-Glutamyl-tRNA(Glu) <=> (S)-4-Amino-5-oxopentanoate. L-Glutamyl-tRNA(Glu) + NADPH + H+ <=> (S)-4-Amino-5-oxopentanoate + tRNA(Glu) + NADP+ (R04109, EC 1.2.1.70). Catalysed by glutamyl-tRNA reductase: AU14_09225.
Step 2: (S)-4-Amino-5-oxopentanoate <=> 5-Aminolevulinate. Reaction R02272. No gene is listed for this step.
Step 3: 5-Aminolevulinate <=> Porphobilinogen. 2 5-Aminolevulinate <=> Porphobilinogen + 2 H2O (R00036, EC 4.2.1.24). Catalysed by porphobilinogen synthase: AU14_08175.
Step 4: Porphobilinogen <=> Hydroxymethylbilane. Reaction R00084. No gene is listed for this step.
Step 5: Hydroxymethylbilane <=> Uroporphyrinogen III. Reaction R03165. No gene is listed for this step.
Step 6: Uroporphyrinogen III <=> Precorrin 2. 2 S-Adenosyl-L-methionine + Uroporphyrinogen III <=> 2 S-Adenosyl-L-homocysteine + Precorrin 2 (R03194, EC 2.1.1.107). Catalysed by uroporphyrin-III C-methyltransferase / precorrin-2 dehydrogenase / sirohydrochlorin ferrochelatase: AU14_01520.
Step 7: Precorrin 2 <=> Sirohydrochlorin. Precorrin 2 + NAD+ <=> Sirohydrochlorin + NADH + H+ (R03947, EC 1.3.1.76). Catalysed by uroporphyrin-III C-methyltransferase / precorrin-2 dehydrogenase / sirohydrochlorin ferrochelatase: AU14_01520.
Step 8: Sirohydrochlorin <=> Siroheme. Siroheme + 2 H+ <=> Fe2+ + Sirohydrochlorin (R02864, EC 4.99.1.4). Catalysed by uroporphyrin-III C-methyltransferase / precorrin-2 dehydrogenase / sirohydrochlorin ferrochelatase: AU14_01520.

Reaction sequence 8 (genes listed for only part of it):
Step 1: L-Aspartate <=> 4-Phospho-L-aspartate. Reaction R00480 (AU14_07425, AU14_16935), as in step 1 of reaction sequence 5.
Step 2: 4-Phospho-L-aspartate <=> L-Aspartate 4-semialdehyde. Reaction R02291 (AU14_01435), as in step 2 of reaction sequence 5.
Step 3: L-Aspartate 4-semialdehyde <=> L-Homoserine. Reaction R01773 or R01775. No gene is listed for this step.
Step 4: L-Homoserine <=> O-Phospho-L-homoserine. ATP + L-Homoserine <=> ADP + O-Phospho-L-homoserine (R01771, EC 2.7.1.39). Catalysed by phosphoserine / homoserine phosphotransferase: thrH (AU14_01335).
Step 5: O-Phospho-L-homoserine <=> L-Threonine. O-Phospho-L-homoserine + H2O <=> L-Threonine + Orthophosphate (R01466, EC 4.2.3.1). Catalysed by threonine synthase: AU14_09485.

Reaction sequence 9 (genes listed for only part of it):
Step 1: L-Valine <=> 3-Methyl-2-oxobutanoic acid. L-Valine + 2-Oxoglutarate <=> 3-Methyl-2-oxobutanoic acid + L-Glutamate (R01214, EC 2.6.1.42). Catalysed by branched-chain amino acid aminotransferase: AU14_13675.
Step 2: 3-Methyl-2-oxobutanoic acid <=> 2-Dehydropantoate. Reaction R01226. No gene is listed for this step.
Step 3: 2-Dehydropantoate <=> (R)-Pantoate. (R)-Pantoate + NADP+ <=> 2-Dehydropantoate + NADPH + H+ (R02472, EC 1.1.1.169). Catalysed by 2-dehydropantoate 2-reductase: AU14_16195, AU14_16975.
Step 4: New starting compound: L-Aspartate <=> beta-Alanine. Reaction R00489. No gene is listed for this step.
Step 5: (R)-Pantoate + beta-Alanine <=> Pantothenate. ATP + (R)-Pantoate + beta-Alanine <=> AMP + Diphosphate + Pantothenate (R02473, EC 6.3.2.1). Catalysed by pantoate--beta-alanine ligase: panC (AU14_11890).

Reaction sequence 10 (genes listed for only part of it):
Step 1: 3-Methyl-2-oxobutanoic acid + Acetyl-CoA <=> alpha-Isopropylmalate. Reaction R01213. No gene is listed for this step.
Step 2: alpha-Isopropylmalate <=> (2R,3S)-3-Isopropylmalate. alpha-Isopropylmalate <=> 2-Isopropylmaleate + H2O (R03968, EC 4.2.1.33). Catalysed by 3-isopropylmalate/(R)-2-methylmalate dehydratase large subunit: AU14_01420; 3-isopropylmalate/(R)-2-methylmalate dehydratase small subunit: AU14_01425. Then: (2R,3S)-3-Isopropylmalate <=> 2-Isopropylmaleate + H2O (R04001, EC 4.2.1.33). Catalysed by 3-isopropylmalate/(R)-2-methylmalate dehydratase large subunit: AU14_01420; 3-isopropylmalate/(R)-2-methylmalate dehydratase small subunit: AU14_01425.
Step 3: (2R,3S)-3-Isopropylmalate => 4-Methyl-2-oxopentanoate. (2R,3S)-3-Isopropylmalate + NAD+ <=> (2S)-2-Isopropyl-3-oxosuccinate + NADH + H+ (R04426, EC 1.1.1.85). Catalysed by 3-isopropylmalate dehydrogenase: AU14_01430. Then: 4-Methyl-2-oxopentanoate + CO2 <=> (2S)-2-Isopropyl-3-oxosuccinate (R01652). Non-enzymatic.

Reaction sequence 11 (genes listed for only part of it):
Step 1: D-Glucose 1-phosphate <=> dTDP-glucose. Reaction R02328. No gene is listed for this step.
Step 2: dTDP-glucose <=> dTDP-4-oxo-6-deoxy-D-glucose. dTDP-glucose <=> dTDP-4-oxo-6-deoxy-D-glucose + H2O (R06513, EC 4.2.1.46). Catalysed by dTDP-glucose 4,6-dehydratase: AU14_12585, AU14_12650.
Step 3: dTDP-4-oxo-6-deoxy-D-glucose <=> dTDP-4-dehydro-beta-L-rhamnose (R06514, EC 5.1.3.13). Catalysed by dTDP-4-dehydrorhamnose 3,5-epimerase: AU14_12600, AU14_12700.
Step 4: dTDP-4-dehydro-beta-L-rhamnose <=> dTDP-L-rhamnose. dTDP-L-rhamnose + NADP+ <=> dTDP-4-dehydro-beta-L-rhamnose + NADPH + H+ (R02777, EC 1.1.1.133). Catalysed by dTDP-4-dehydrorhamnose reductase: AU14_09095, AU14_12590.

Further reactions:
  Acetyl-CoA <=> Acetoacetyl-CoA. 2 Acetyl-CoA <=> CoA + Acetoacetyl-CoA (R00238, EC 2.3.1.9). Catalysed by acetyl-CoA C-acetyltransferase: AU14_04605, AU14_10410, AU14_12970, AU14_17980.
  1,4-Dihydroxy-2-naphthoyl-CoA <=> 1,4-Dihydroxy-2-naphthoate. 1,4-Dihydroxy-2-naphthoyl-CoA + H2O <=> 1,4-Dihydroxy-2-naphthoate + CoA (R07262, EC 3.1.2.28). Catalysed by 1,4-dihydroxy-2-naphthoyl-CoA hydrolase: AU14_10815.
  Pyruvate <=> (S)-2-Acetolactate. (S)-2-Acetolactate + CO2 <=> 2 Pyruvate (R00226, EC 2.2.1.6). Catalysed by acetolactate synthase I/II/III large subunit: AU14_04090, AU14_10450, AU14_14210, AU14_15945; acetolactate synthase I/III small subunit: AU14_14215; acetolactate synthase II small subunit: AU14_10445.
  2-Oxobutanoate <=> (S)-2-Aceto-2-hydroxybutanoate. Pyruvate + 2-Oxobutanoate <=> (S)-2-Aceto-2-hydroxybutanoate + CO2 (R08648, EC 2.2.1.6). Catalysed by acetolactate synthase I/II/III large subunit: AU14_04090, AU14_10450, AU14_14210, AU14_15945; acetolactate synthase I/III small subunit: AU14_14215; acetolactate synthase II small subunit: AU14_10445.
  (S)-3-Methyl-2-oxopentanoic acid <=> L-Isoleucine. L-Isoleucine + 2-Oxoglutarate <=> (S)-3-Methyl-2-oxopentanoic acid + L-Glutamate (R02199, EC 2.6.1.42). Catalysed by branched-chain amino acid aminotransferase: AU14_13675.
  Coproporphyrinogen III <=> Protoporphyrinogen IX. Coproporphyrinogen III + 2 S-Adenosyl-L-methionine <=> Protoporphyrinogen IX + 2 CO2 + 2 L-Methionine + 2 5'-Deoxyadenosine (R06895, EC 1.3.98.3). Catalysed by oxygen-independent coproporphyrinogen III oxidase: AU14_15160.
  Protoporphyrin <=> Heme. Protoporphyrin + Fe2+ <=> Heme + 2 H+ (R00310, EC 4.98.1.1). Catalysed by protoporphyrin/coproporphyrin ferrochelatase: hemH (AU14_01695).
  2-Phosphoglycolate <=> Glycolate. 2-Phosphoglycolate + H2O <=> Glycolate + Orthophosphate (R01334, EC 3.1.3.18). Catalysed by phosphoglycolate phosphatase: AU14_04790, AU14_08435, AU14_14645.
  Glycolate + Oxygen <=> Glyoxylate + Hydrogen peroxide (R00475, EC 1.1.3.15). Catalysed by glycolate dehydrogenase FAD-linked subunit: AU14_04480; glycolate dehydrogenase iron-sulfur subunit: glcF (AU14_04490).
  Glycine <=> L-Serine. 5,10-Methylenetetrahydrofolate + Glycine + H2O <=> Tetrahydrofolate + L-Serine (R00945, EC 2.1.2.1). Catalysed by glycine hydroxymethyltransferase: glyA (AU14_13990).
  Hydroxypyruvate <=> D-Glycerate. D-Glycerate + NAD+ <=> Hydroxypyruvate + NADH + H+ (R01388, EC 1.1.1.29, 1.1.1.81). Catalysed by glycerate dehydrogenase: AU14_04895; glyoxylate/hydroxypyruvate reductase: AU14_16285.
  Hydroxypyruvate <=> D-Glycerate. D-Glycerate + NADP+ <=> Hydroxypyruvate + NADPH + H+ (R01392, EC 1.1.1.79, 1.1.1.81). Catalysed by glyoxylate/hydroxypyruvate reductase: AU14_16285.
  Glycine <=> Ammonia. Glycine + Tetrahydrofolate + NAD+ <=> 5,10-Methylenetetrahydrofolate + Ammonia + CO2 + NADH + H+ (R01221, EC 1.4.1.27). Catalysed by dihydrolipoyl dehydrogenase: AU14_08595; glycine cleavage system H protein: AU14_13850.
  Demethylmenaquinol <=> Menaquinol. Demethylmenaquinol + S-Adenosyl-L-methionine <=> Menaquinol + S-Adenosyl-L-homocysteine (R09736, EC 2.1.1.163). Catalysed by demethylmenaquinone methyltransferase / 2-methoxy-6-polyprenyl-1,4-benzoquinol methylase: ubiE.
  Anthraniloyl-CoA <=> 2-Methylquinolin-4-ol. Anthraniloyl-CoA + 2 Malonyl-CoA <=> 2-Methylquinolin-4-ol + 3 CO2 + 3 CoA (R12049, EC 2.3.1.-). Catalysed by acyl carrier protein: acpP (AU14_14605).
  Indoleglycerol phosphate <=> Indole. Indoleglycerol phosphate <=> Indole + D-Glyceraldehyde 3-phosphate (R02340, EC 4.2.1.20). Catalysed by tryptophan synthase alpha chain: trpA (AU14_01460); tryptophan synthase beta chain: AU14_01455.
  L-Methionine <=> S-Adenosyl-L-methionine. Orthophosphate + Diphosphate + S-Adenosyl-L-methionine <=> ATP + L-Methionine + H2O (R00177, EC 2.5.1.6). Catalysed by S-adenosylmethionine synthetase: AU14_04960.
  Phosphoenolpyruvate + D-Erythrose 4-phosphate <=> 2-Dehydro-3-deoxy-D-arabino-heptonate 7-phosphate. Phosphoenolpyruvate + D-Erythrose 4-phosphate + H2O <=> 2-Dehydro-3-deoxy-D-arabino-heptonate 7-phosphate + Orthophosphate (R01826, EC 2.5.1.54). Catalysed by 3-deoxy-7-phosphoheptulonate synthase: AU14_01525, AU14_08585.
  3-Dehydroquinate <=> 3-Dehydroshikimate. 3-Dehydroquinate <=> 3-Dehydroshikimate + H2O (R03084, EC 4.2.1.10). Catalysed by 3-dehydroquinate dehydratase II: AU14_18605.
  3-Dehydroshikimate <=> Shikimate. Shikimate + NADP+ <=> 3-Dehydroshikimate + NADPH + H+ (R02413, EC 1.1.1.25). Catalysed by shikimate dehydrogenase: aroE (AU14_06905).
  Shikimate <=> Shikimate 3-phosphate. ATP + Shikimate <=> ADP + Shikimate 3-phosphate (R02412, EC 2.7.1.71). Catalysed by shikimate kinase: AU14_05935, aroK (AU14_13945).
  Citrate <=> cis-Aconitate. Citrate <=> cis-Aconitate + H2O (R01325, EC 4.2.1.3). Catalysed by aconitate hydratase: AU14_07775.
  cis-Aconitate <=> Isocitrate. Isocitrate <=> cis-Aconitate + H2O (R01900, EC 4.2.1.3). Catalysed by aconitate hydratase: AU14_07775.
  Isocitrate <=> Glyoxylate. Isocitrate <=> Succinate + Glyoxylate (R00479, EC 4.1.3.1). Catalysed by isocitrate/methylisocitrate lyase: AU14_18505.
  Carbamoyl phosphate <=> L-Citrulline. Carbamoyl phosphate + L-Ornithine <=> Orthophosphate + L-Citrulline (R01398, EC 2.1.3.3). Catalysed by ornithine carbamoyltransferase: AU14_09415.
  Chorismate <=> Anthranilate. Chorismate + Ammonia <=> Anthranilate + Pyruvate + H2O (R00985, EC 4.1.3.27). Catalysed by anthranilate synthase component I: AU14_08430.
  Chorismate <=> Anthranilate. Chorismate + L-Glutamine <=> Anthranilate + Pyruvate + L-Glutamate (R00986, EC 4.1.3.27). Catalysed by anthranilate synthase component I: AU14_08430.
  Anthranilate <=> N-(5-Phospho-D-ribosyl)anthranilate. N-(5-Phospho-D-ribosyl)anthranilate + Diphosphate <=> Anthranilate + 5-Phospho-alpha-D-ribose 1-diphosphate (R01073, EC 2.4.2.18). Catalysed by anthranilate phosphoribosyltransferase: trpD (AU14_08420).
  1-(2-Carboxyphenylamino)-1-deoxy-D-ribulose 5-phosphate <=> Indoleglycerol phosphate. 1-(2-Carboxyphenylamino)-1-deoxy-D-ribulose 5-phosphate <=> Indoleglycerol phosphate + CO2 + H2O (R03508, EC 4.1.1.48). Catalysed by indole-3-glycerol phosphate synthase: trpC (AU14_08415).
  Indoleglycerol phosphate <=> L-Tryptophan. L-Serine + Indoleglycerol phosphate <=> L-Tryptophan + D-Glyceraldehyde 3-phosphate + H2O (R02722, EC 4.2.1.20). Catalysed by tryptophan synthase alpha chain: trpA; tryptophan synthase beta chain: AU14_01455.
  Chorismate <=> Prephenate (R01715, EC 5.4.99.5). Catalysed by chorismate mutase / prephenate dehydratase: AU14_03605.
  Prephenate <=> Phenylpyruvate. Prephenate <=> Phenylpyruvate + H2O + CO2 (R01373, EC 4.2.1.51). Catalysed by chorismate mutase / prephenate dehydratase: AU14_03605.
  Phenylpyruvate <=> L-Phenylalanine. L-Phenylalanine + 2-Oxoglutarate <=> Phenylpyruvate + L-Glutamate (R00694, EC 2.6.1.9). Catalysed by histidinol-phosphate aminotransferase: AU14_12400.
  L-Arogenate <=> L-Phenylalanine. L-Arogenate <=> L-Phenylalanine + H2O + CO2 (R00691, EC 4.2.1.51). Catalysed by chorismate mutase / prephenate dehydratase: AU14_03605.
  trans,trans-Farnesyl diphosphate <=> di-trans,poly-cis-Undecaprenyl diphosphate. trans,trans-Farnesyl diphosphate + 8 Isopentenyl diphosphate <=> di-trans,poly-cis-Undecaprenyl diphosphate + 8 Diphosphate (R06447, EC 2.5.1.31). Catalysed by undecaprenyl diphosphate synthase: AU14_16760.
  trans,trans-Farnesyl diphosphate <=> all-trans-Octaprenyl diphosphate. trans,trans-Farnesyl diphosphate + 5 Isopentenyl diphosphate <=> all-trans-Octaprenyl diphosphate + 5 Diphosphate (R09248, EC 2.5.1.90). Catalysed by octaprenyl-diphosphate synthase: AU14_14055.

The pathway described above: Biosynthesis of secondary metabolites - Marinobacter similis
KEGG pathway msx01110
Class: Pathway map
